One subsystem of AGORA2 Staphylococcus aureus M1320, a genome-scale metabolic model of Staphylococcus aureus M1320, version 2.01: 5 reactions and 3 genes.

1. beta-fructofuranosidase, EC 3.2.1.26
   H2O + Sucrose 6-phosphate => D-Fructose + D-Glucose 6-phosphate  (cytosol)
   MetaNetX MNXR82862

2. Alpha-Glucosidase, EC 3.2.1.20
   H2O + Maltose => 2 D-glucose  (cytosol)
   Genes: U7Q_RS09055
   KEGG R00028; MetaNetX MNXR101350

3. maltose-6-phosphate hydrolase, EC 3.2.1.122
   H2O + Maltose 6-phosphate => D-Glucose 6-phosphate + D-glucose  (cytosol)
   MetaNetX MNXR93691

4. maltose O-acetyltransferase, EC 2.3.1.79
   Acetyl-CoA + Maltose <=> Acetyl-maltose + CoA  (cytosol)
   Genes: U7Q_RS14470
   MetaNetX MNXR3392

5. trehalose-6-phosphate hydrolase, EC 3.2.1.93
   H2O + alpha,alpha-Trehalose 6-phosphate => D-Glucose 6-phosphate + D-glucose  (cytosol)
   Genes: U7Q_RS17395
   MetaNetX MNXR93690

Subsystem: Starch and sucrose metabolism